Pyruvate metabolism in Escherichia coli TW11681
Subsystem of AGORA2 Escherichia coli TW11681, a genome-scale metabolic model of Escherichia coli TW11681, version 2.01. It holds 24 reactions and 37 genes.

1. acetaldehyde dehydrogenase (acetylating), EC 1.2.1.10
   Acetaldehyde + Coenzyme A + Nicotinamide adenine dinucleotide <=> Acetyl-CoA + proton + Nicotinamide adenine dinucleotide - reduced  (cytosol)
   Genes: ESG_RS0114420 or ESG_RS0119810

2. Acetyl-CoA:carbon-dioxide ligase (ADP-forming), EC 6.4.1.2
   Acetyl-CoA + Carboxybiotin-carboxyl-carrier protein => Holocarboxylase (biotin covalent bound to Lys residue of apoC) + Malonyl-CoA  (cytosol)
   Genes: ESG_RS0117785 and ESG_RS0111890

3. Pyruvate-flavodoxin oxidoreductase (EC 1.2.7.-), EC 1.2.7.1
   Acetyl-CoA + Carbon dioxide + Reduced ferredoxin <=> Coenzyme A + Oxidized ferredoxin + proton + Pyruvate  (cytosol)
   Genes: ESG_RS0118880

4. D-Lactate Dehydrogenase, EC 1.1.1.28
   D-lactate + Nicotinamide adenine dinucleotide <=> proton + Nicotinamide adenine dinucleotide - reduced + Pyruvate  (cytosol)
   Genes: ESG_RS0123855 or ESG_RS0112980 or ESG_RS0123840

5. pyruvate formate lyase, EC 2.3.1.54
   Coenzyme A + Pyruvate => Acetyl-CoA + Formate  (cytosol)
   Genes: (ESG_RS0105415 or ESG_RS01000000127825 or ESG_RS0107765 or ESG_RS0117120) or (ESG_RS0105410 or ESG_RS0107760 or ESG_RS0115595)

6. phosphotransacetylase, EC 2.3.1.8
   Acetyl-CoA + hydrogenphosphate <=> Acetyl phosphate + Coenzyme A  (cytosol)
   Genes: ESG_RS0111795

7. acetate kinase, EC 2.7.2.1
   Acetate + ATP <=> Acetyl phosphate + ADP  (cytosol)
   Genes: ESG_RS0111790 or ESG_RS0117125

8. acylphosphatase (2), EC 3.6.1.7
   Acetyl phosphate + Water => Acetate + proton + hydrogenphosphate  (cytosol)
   Genes: ESG_RS0108090

9. Formate-hydrogen lyase, EC 1.2.1.2, 1.12.1.2
   Formate + proton => Carbon dioxide + Hydrogen  (cytosol)

10. pyruvate oxidase, EC 1.2.2.2
   Water + Pyruvate + Ubiquinone-8 => Acetate + Carbon dioxide + Ubiquinol-8  (cytosol)
   Genes: ESG_RS0107605

11. 2-Oxogluterate synthase, EC 1.2.4.2, 1.8.1.4, 2.3.1.61
   Carbon dioxide + Nicotinamide adenine dinucleotide - reduced + Succinyl-CoA => 2-Oxoglutarate + Coenzyme A + Nicotinamide adenine dinucleotide  (cytosol)
   Genes: ESG_RS0105910 or ESG_RS0105905

12. alcohol dehydrogenase (glycerol), EC 1.1.1.1
   D-Glyceraldehyde + proton + Nicotinamide adenine dinucleotide - reduced <=> Glycerol + Nicotinamide adenine dinucleotide  (cytosol)
   Genes: ESG_RS1000000132440 or ESG_RS0119810 or ESG_RS0122540 or ESG_RS1000000130750 or ESG_RS0102835

13. Lactaldehyde Dehydrogenase, EC 1.2.1.22
   Water + (S)-lactaldehyde + Nicotinamide adenine dinucleotide => 2 proton + L-lactate + Nicotinamide adenine dinucleotide - reduced  (cytosol)
   Genes: ESG_RS0102830 or ESG_RS0121490

14. L-Lactate dehydrogenase, irreversible
   2 Ferricytochrome c + L-lactate => 2 Ferrocytochrome C + 2 proton + Pyruvate  (cytosol)
   Genes: ESG_RS0102950

15. L-Lactate dehydrogenase (ubiquinone), EC 1.1.2.3
   L-lactate + Ubiquinone-8 => Pyruvate + Ubiquinol-8  (cytosol)
   Genes: ESG_RS0102950

16. L-Lactate dehydrogenase (menaquinone), EC 1.1.2.3
   L-lactate + Menaquinone 8 => Menaquinol 8 + Pyruvate  (cytosol)
   Genes: ESG_RS0102950

17. Malic Enzyme (NADP), EC 1.1.1.40
   L-malate + Nicotinamide adenine dinucleotide phosphate => Carbon dioxide + Nicotinamide adenine dinucleotide phosphate - reduced + Pyruvate  (cytosol)
   Genes: ESG_RS0114460

18. phosphoenolpyruvate carboxylase, reversible, EC 4.1.1.31
   proton + Oxaloacetate + hydrogenphosphate <=> Carbon dioxide + Water + Phosphoenolpyruvate  (cytosol)
   Genes: ESG_RS0115615

19. Dihydroxyacetone phosphotransferase, EC 2.7.1.121
   glycerone + Phosphoenolpyruvate => Dihydroxyacetone phosphate + Pyruvate  (cytosol)
   Genes: ESG_RS0119595 or ESG_RS0119595 or ESG_RS0119595 or ESG_RS0119600 or ESG_RS0119595 or ESG_RS0119605

20. Methylglyoxal Synthase, EC 4.2.3.3
   Dihydroxyacetone phosphate => methylglyoxal + hydrogenphosphate  (cytosol)
   Genes: ESG_RS0108065

21. Lactoylglutathione Lyase, EC 4.4.1.5
   Reduced glutathione + methylglyoxal => (R)-S-lactoylglutathionate(1-)  (cytosol)
   Genes: ESG_RS0111345

22. Hydroxyacylglutathione Hydrolase, EC 3.1.2.6
   Water + (R)-S-lactoylglutathionate(1-) => Reduced glutathione + proton + D-lactate  (cytosol)
   Genes: ESG_RS0101330

23. D-Lactate dehydrogenase irreversible, EC 1.1.2.4, 1.1.2.5
   2 Ferricytochrome c + D-lactate => 2 Ferrocytochrome C + 2 proton + Pyruvate  (cytosol)
   Genes: ESG_RS0112980 or ESG_RS0123855 or ESG_RS0123840

24. D-lactate dehydrogenase, EC 1.1.2.4
   D-lactate + Ubiquinone-8 => Pyruvate + Ubiquinol-8  (cytosol)
   Genes: ESG_RS0112980 or ESG_RS0123855 or ESG_RS0123840